C_acetobutylicum (DriesClose/Validation-PaRMMoSaHN): inosine-5'-phosphate biosynthesis II
Organism: an organism or community that the file does not name
5 reactions and 3 genes.

1. N6-(1,2-dicarboxyethyl)AMP AMP-lyase (fumarate-forming), EC 4.3.2.2
   Adenylosuccinate <=> AMP + Fumarate  (cytosol)
   Genes: BCPNCO_09400

2. 1-(5'-Phosphoribosyl)-5-amino-4-(N-succinocarboxamide)-imidazole AMP-lyase, EC 4.3.2.2
   SAICAR <=> H+ + Fumarate + AICAR  (cytosol)
   Genes: BCPNCO_09400

3. 10-Formyltetrahydrofolate:5'-phosphoribosyl-5-amino-4-imidazolecarboxamide formyltransferase, EC 2.1.2.3
   10-Formyltetrahydrofolate + AICAR <=> Tetrahydrofolate + FAICAR  (cytosol)
   Genes: BCPNCO_07290

4. IMP 1,2-hydrolase (decyclizing), EC 3.5.4.10
   H2O + IMP <=> FAICAR  (cytosol)
   Genes: BCPNCO_07290

5. 1-(5-Phosphoribosyl)-5-amino-4-carboxyimidazole:L-aspartate ligase (ADP-forming), EC 6.3.2.6
   ATP + L-Aspartate + 5'-Phosphoribosyl-4-carboxy-5-aminoimidazole => Phosphate + H+ + ADP + SAICAR  (cytosol)
   Genes: BCPNCO_07270

Genes: BCPNCO_09400, BCPNCO_07290, BCPNCO_07270